Valine, leucine, and isoleucine metabolism in Edwardsiella tarda FL6-60
Subsystem of AGORA 1.03 Edwardsiella tarda FL6-60, a genome-scale metabolic model of Edwardsiella tarda FL6-60. It holds 24 reactions and 19 genes.

reaction | equation | compartment | EC | gene rule | PMID
dihydroxy-acid dehydratase (2,3-dihydroxy-3-methylbutanoate) | (R)-2,3-Dihydroxy-3-methylbutanoate => 3-methyl-2-oxobutanoate + H2O | cytosol | 4.2.1.9 | 6666666.59001.peg.64 | -
3-methyl-2-oxobutanoate synthase | 3-Carboxy-3-hydroxy-4-methylpentanoate + CoA + H+ <=> 3-methyl-2-oxobutanoate + Acetyl-CoA + H2O | cytosol | - | 6666666.59001.peg.580 | -
2-oxoisovalerate dehydrogenase (acylating; 3-methyl-2-oxobutanoate) | 3-methyl-2-oxobutanoate + CoA + NAD+ => CO2 + isobutyryl-CoA(4-) + NADH | cytosol | 1.2.1.25 | - | -
Valine Transaminase | 2-Oxoglutarate + L-valine <=> 3-methyl-2-oxobutanoate + L-glutamate(1-) | cytosol | 2.6.1.42, 2.6.1.6 | 6666666.59001.peg.63 | -
Valine-pyruvate aminotransferase, reversible | pyruvate + L-valine <=> 3-methyl-2-oxobutanoate + L-alanine | cytosol | 2.6.1.66 | 6666666.59001.peg.10 | -
Isoleucine Transaminase | 2-Oxoglutarate + L-isoleucine <=> 3-methyl-2-oxopentanoate + L-glutamate(1-) | cytosol | 2.6.1.42 | 6666666.59001.peg.63 | -
2-oxoisovalerate dehydrogenase (acylating; 3-methyl-2-oxopentanoate) | 3-methyl-2-oxopentanoate + CoA + NAD+ => 2-methylbutanoyl-CoA(4-) + CO2 + NADH | cytosol | 1.2.1, 1.2.1.25 | - | -
Leucine Transaminase | 2-Oxoglutarate + L-leucine <=> 4-methyl-2-oxopentanoate + L-glutamate(1-) | cytosol | 2.6.1.42, 2.6.1.6, 2.6.1.67 | 718251.5.peg.63 | -
2-oxoisovalerate dehydrogenase (acylating; 4-methyl-2-oxopentaoate) | 4-methyl-2-oxopentanoate + CoA + NAD+ <=> CO2 + Isovaleryl-CoA + NADH | cytosol | 1.2.1, 1.2.1.25 | - | -
3-isopropylmalate dehydrogenase (EC 1.1.1.85) | 3-Carboxy-2-hydroxy-4-methylpentanoate + NAD+ <=> 3-Carboxy-4-methyl-2-oxopentanoate + H+ + NADH | cytosol | - | 6666666.59001.peg.579 | -
3-isopropylmalate dehydratase | 3-Carboxy-2-hydroxy-4-methylpentanoate <=> 2-Isopropylmaleate + H2O | cytosol | 4.2.1.33 | ((6666666.59001.peg.1863 or 6666666.59001.peg.1911) and 6666666.59001.peg.1912) or (6666666.59001.peg.577 and 6666666.59001.peg.578) | -
2-isopropylmalate hydratase | 2-Isopropylmaleate + H2O <=> 3-Carboxy-3-hydroxy-4-methylpentanoate | cytosol | 4.2.1.33 | (6666666.59001.peg.578 or 6666666.59001.peg.1911) and (6666666.59001.peg.1912 or 6666666.59001.peg.577 or 6666666.59001.peg.1863) | -
ketol-acid reductoisomerase (2,3-dihydroxy-3-methylbutanoate) | (R)-2,3-Dihydroxy-3-methylbutanoate + NADP+ <=> (S)-2-Acetolactate + H+ + NADPH | cytosol | 1.1.1.383, 1.1.1.86 | 6666666.59001.peg.67 | -
2-Acetolactate pyruvate-lyase (carboxylating) | (S)-2-Acetolactate + Thiamine diphosphate <=> Hydroxy ethyl Thiamin diphosphate + pyruvate | cytosol | 2.2.1.6 | (6666666.59001.peg.583 and 6666666.59001.peg.584) or (6666666.59001.peg.61 and 6666666.59001.peg.62) | -
(S)-2-Aceto-2-hydroxybutanoate pyruvate-lyase (carboxylating) | 2-Oxobutanoate + Hydroxy ethyl Thiamin diphosphate <=> (S)-2-Aceto-2-hydroxybutanoate + Thiamine diphosphate | cytosol | - | (6666666.59001.peg.583 and 6666666.59001.peg.584) or (6666666.59001.peg.61 and 6666666.59001.peg.62) | -
(S)-2-Aceto-2-hydroxybutanoate isomerase | (S)-2-Aceto-2-hydroxybutanoate <=> (R)-3-Hydroxy-3-methyl-2-oxopentanoate | cytosol | - | 6666666.59001.peg.67 | -
(R)-2,3-Dihydroxy-3-methylpentanoate:NADP+ oxidoreductase | (R)-2,3-Dihydroxy-3-methylpentanoate + NADP+ <=> (R)-3-Hydroxy-3-methyl-2-oxopentanoate + H+ + NADPH | cytosol | - | 6666666.59001.peg.67 | -
ketol-acid reductoisomerase (2-Acetolactate) | (S)-2-Aceto-2-hydroxybutanoate + H+ + NADPH <=> (R)-2,3-Dihydroxy-3-methylpentanoate + NADP+ | cytosol | 1.1.1.86 | 6666666.59001.peg.67 | -
Dihydroxy-acid dehydratase (2,3-dihydroxy-3-methylpentanoate) | (R)-2,3-Dihydroxy-3-methylpentanoate => 3-methyl-2-oxopentanoate + H2O | cytosol | 4.2.1.9 | 6666666.59001.peg.64 | -
pyruvatethiamin diphosphate acetaldehydetransferase | H+ + pyruvate + Thiamine diphosphate => CO2 + Hydroxy ethyl Thiamin diphosphate | cytosol | - | (6666666.59001.peg.583 and 6666666.59001.peg.584) or (6666666.59001.peg.61 and 6666666.59001.peg.62) | -
Lipoamide synthase | S-Acetyldihydrolipoamide + Thiamine diphosphate => Hydroxy ethyl Thiamin diphosphate + lipoamide | cytosol | - | 6666666.59001.peg.617 | -
(S)-2-Acetolactate isomerase | (S)-2-Acetolactate <=> 2-Oxo-3-hydroxyisovalerate | cytosol | - | 6666666.59001.peg.67 | -
ketol-acid reductoisomerase (2,3-dihydroxy-3-methylbutanoate) | (R)-2,3-Dihydroxy-3-methylbutanoate + NADP+ <=> 2-Oxo-3-hydroxyisovalerate + H+ + NADPH | cytosol | - | 6666666.59001.peg.67 | -
2-Methylacetyl-CoA thiolase | 2-methylacetoacetyl-CoA(4-) + CoA => Acetyl-CoA + Propanoyl-CoA | cytosol | 2.3.1.16, 2.3.1.9 | 6666666.59001.peg.1996 or 6666666.59001.peg.1895 | -